AGORA2 Salmonella enterica subsp enterica serovar Gallinarum pullorum str RKS5078: Pyrimidine synthesis
Organism: Salmonella enterica subsp enterica serovar Gallinarum pullorum str RKS5078
23 reactions and 17 genes.

1. Carbamoyl-Phosphate Synthase (Glutamine-Hydrolysing) (CBPS), EC 6.3.5.5
   2 ATP + L-glutamine + H2O + Bicarbonate → 2 ADP + Carbamoyl phosphate + L-glutamate + 2 H+ + phosphate  (cytosol)
   Genes: 1081093.3.74_4.peg or 1081093.3.75_1.peg
   Rhea 18636; KEGG R00575; MetaNetX MNXR96485

2. aspartate carbamoyltransferase (ASPCT), EC 2.1.3.2
   L-aspartate + Carbamoyl phosphate → N-Carbamoyl-L-aspartate + H+ + phosphate  (cytosol)
   Genes: 1081093.3.4538_5.peg
   Rhea 20016; KEGG R01397; MetaNetX MNXR96080

3. Dihydroorotase (DHORTS), EC 3.5.2.3
   (S)-dihydroorotate + H2O ⇌ N-Carbamoyl-L-aspartate + H+  (cytosol)
   Genes: 1081093.3.984_6.peg
   Rhea 24299; KEGG R01993; MetaNetX MNXR97428

4. CTP Synthase (Glutamine) (CTPS2), EC 6.3.4.2
   ATP + L-glutamine + H2O + UTP → ADP + CTP + L-glutamate + 2 H+ + phosphate  (cytosol)
   Genes: 1081093.3.3017_19.peg
   Rhea 26429; KEGG R00573; MetaNetX MNXR96945

5. dihydoorotic acid dehydrogenase (quinone8) (DHORD2), EC 1.3.5.2
   (S)-dihydroorotate + Ubiquinone-8 → Orotate + Ubiquinol-8  (cytosol)
   Genes: 1081093.3.2035_12.peg
   MetaNetX MNXR68704

6. Orotidine-5-phosphate pyrophosphate phosphoribosyltransferase (OROTPT), EC 2.4.2.10
   Orotate + 5-Phospho-alpha-D-ribose 1-diphosphate → Orotidine 5-phosphate + Diphosphate  (cytosol)
   Genes: 1081093.3.3918_13.peg
   MetaNetX MNXR69599

7. Orotidine-5-Phosphate Decarboxylase (OMPDC), EC 4.1.1.23
   H+ + Orotidine 5-phosphate → CO2 + UMP  (cytosol)
   Genes: 1081093.3.1557_14.peg
   Rhea 11599; KEGG R00965; MetaNetX MNXR102190

8. dihydroorotic acid (menaquinone-8) (DHORD5), EC 1.3.5.2
   (S)-dihydroorotate + Menaquinone 8 → Menaquinol 8 + Orotate  (cytosol)
   Genes: 1081093.3.2035_12.peg
   MetaNetX MNXR26702

9. Uridine Kinase (ATP:Uridine) (URIK1), EC 2.7.1.213, 2.7.1.48
   ATP + Uridine → ADP + H+ + UMP  (cytosol)
   Genes: SPUL_RS03690
   KEGG R00964; MetaNetX MNXR105162

10. cytidine kinase (dCTP:Cytidine) (URIK10), EC 2.7.1.48
   Cytidine + dCTP → CMP + dCDP + H+  (cytosol)
   Genes: SPUL_RS03690
   MetaNetX MNXR73903

11. cytidine kinase (dUTP:Cytidine) (URIK11), EC 2.7.1.48
   Cytidine + dUTP → CMP + dUDP + H+  (cytosol)
   Genes: SPUL_RS03690
   MetaNetX MNXR73904

12. cytidine kinase (dATP:Cytidine) (URIK12), EC 2.7.1.48
   Cytidine + dATP → CMP + dADP + H+  (cytosol)
   Genes: SPUL_RS03690
   MetaNetX MNXR59265

13. cytidine kinase (dGTP:Cytidine) (URIK13), EC 2.7.1.48
   Cytidine + dGTP → CMP + dGDP + H+  (cytosol)
   Genes: SPUL_RS03690
   MetaNetX MNXR73843

14. cytidine kinase (dTTP:Cytidine) (URIK14), EC 2.7.1.48
   Cytidine + dTTP → CMP + dTDP + H+  (cytosol)
   Genes: SPUL_RS03690
   MetaNetX MNXR73844

15. uridine kinase (GTP:Uridine) (URIK2), EC 2.7.1.48
   GTP + Uridine → GDP + H+ + UMP  (cytosol)
   Genes: SPUL_RS03690
   KEGG R00968; MetaNetX MNXR105163

16. uridine kinase (ITP:Uridine) (URIK3), EC 2.7.1.48
   ITP(3-) + Uridine → H+ + IDP(3-) + UMP  (cytosol)
   Genes: SPUL_RS03690
   KEGG R00970; MetaNetX MNXR105164

17. uridine kinase (UTP:Uridine) (URIK4), EC 2.7.1.48
   Uridine + UTP → H+ + UDP + UMP  (cytosol)
   Genes: SPUL_RS03690
   MetaNetX MNXR73712

18. uridine kinase (dCTP:Uridine) (URIK5), EC 2.7.1.48
   dCTP + Uridine → dCDP + H+ + UMP  (cytosol)
   Genes: SPUL_RS03690
   MetaNetX MNXR73895

19. uridine kinase (dUTP:Uridine) (URIK6), EC 2.7.1.48
   dUTP + Uridine → dUDP + H+ + UMP  (cytosol)
   Genes: SPUL_RS03690
   MetaNetX MNXR73896

20. uridine kinase (dATP:Uridine) (URIK7), EC 2.7.1.48
   dATP + Uridine → dADP + H+ + UMP  (cytosol)
   Genes: SPUL_RS03690
   MetaNetX MNXR59266

21. uridine kinase (dGTP:Uridine) (URIK8), EC 2.7.1.48
   dGTP + Uridine → dGDP + H+ + UMP  (cytosol)
   Genes: SPUL_RS03690
   MetaNetX MNXR73814

22. uridine kinase (dTTP:Uridine) (URIK9), EC 2.7.1.48
   dTTP + Uridine → dTDP + H+ + UMP  (cytosol)
   Genes: SPUL_RS03690
   MetaNetX MNXR73845

23. yUMP synthetase (YUMPS), EC 4.2.1.70
   alpha-D-Ribose 5-phosphate + uracil ⇌ H2O + Pseudouridine 5-phosphate  (cytosol)
   Genes: (SPUL_RS02500 and SPUL_RS15905) or (SPUL_RS03190 and SPUL_RS07415 and SPUL_RS13205 and SPUL_RS04755 and SPUL_RS05010 and SPUL_RS00485)
   MetaNetX MNXR70083

Genes: 1081093.3.4538_5.peg, 1081093.3.74_4.peg, 1081093.3.75_1.peg, 1081093.3.3017_19.peg, 1081093.3.2035_12.peg, 1081093.3.984_6.peg, 1081093.3.1557_14.peg, 1081093.3.3918_13.peg, SPUL_RS03690, SPUL_RS02500, SPUL_RS15905, SPUL_RS03190, SPUL_RS07415, SPUL_RS13205, SPUL_RS04755, SPUL_RS05010, SPUL_RS00485